One subsystem of Path2Models BMID000000142476, a genome-scale metabolic model of Myxococcus stipitatus (strain DSM 14675 / JCM 12634 / Mx s8): 7 reactions and 12 genes.
The model assigns no subsystems; reactions are grouped by the KEGG pathway of their KEGG reaction, so a group may be only a fragment of its pathway. Arrows are two-way because the pipeline did not curate directions.

reaction | equation | compartment | EC | gene rule | PMID
ATP:(R)-glycerate 3-phosphotransferase | H(+) + 3-phospho-D-glycerate + ADP ⇌ D-glycerate + ATP | intracellular | 2.7.1.31 | MYSTI_06164 | -
acyl-CoA:1-acyl-sn-glycerol-3-phosphate 2-O-acyltransferase | a 1,2-diacylglycerol-3-phosphate + CoA ⇌ 1-acyl-sn-glycerol 3-phosphate + acyl-CoA | intracellular | 2.3.1.51 | MYSTI_00124 or MYSTI_03947 or MYSTI_04606 or MYSTI_06170 or MYSTI_06641 | -
acyl-CoA:sn-glycerol-3-phosphate 1-O-acyltransferase | CoA + 1-acyl-sn-glycerol 3-phosphate ⇌ acyl-CoA + sn-glycerol 3-phosphate(2-) | intracellular | 2.3.1.15 | MYSTI_01477 or MYSTI_02928 or MYSTI_04649 or MYSTI_05230 | -
ATP:glycerol 3-phosphotransferase | H(+) + sn-glycerol 3-phosphate(2-) + ADP ⇌ ATP + alditol | intracellular | 2.7.1.30 | MYSTI_07381 | -
sn-glycerol-3-phosphate phosphohydrolase | H2O + sn-glycerol 3-phosphate(2-) ⇌ alditol + phosphate | intracellular | 3.1.3.21 | MYSTI_07381 | -
ATP:1,2-diacylglycerol 3-phosphotransferase | H(+) + a 1,2-diacylglycerol-3-phosphate + ADP ⇌ ATP + 1,2-diacyl-sn-glycerol | intracellular | 2.7.1.107 | MYSTI_03236 | -
1,2-diacyl-sn-glycerol 3-phosphate phosphohydrolase | 1,2-diacyl-sn-glycerol + phosphate ⇌ a 1,2-diacylglycerol-3-phosphate + H2O | intracellular | 3.1.3.4, 3.1.3.81 | MYSTI_03236 | -

Genes: MYSTI_06164, MYSTI_00124, MYSTI_03947, MYSTI_04606, MYSTI_06170, MYSTI_06641, MYSTI_01477, MYSTI_02928, MYSTI_04649, MYSTI_05230, MYSTI_07381, MYSTI_03236

Subsystem: Glycerolipid metabolism